One subsystem of Lreu_20_2 (Lactobacillus_reuteri_MM41A_GEM), a genome-scale metabolic model of Limosilactobacillus reuteri: 3 reactions and 5 genes.
The model file names no subsystems; reactions are grouped by the subsystem or pathway that their identifiers have in BiGG, VMH, KEGG or MetaCyc, so a group may be only a fragment of its pathway.

1. Acid phosphatase (FMN), EC 3.1.3.102, 3.1.3.2
   FMN + H2O => Phosphate + Riboflavin  (cytosol)
   Genes: b0446_missing or b3812_missing or LRLP16767_RS02475

2. GTP cyclohydrolase II
   GTP + 3 H2O => 2 5 Diamino 6 hydroxy 4 5 phosphoribosylamino pyrimidine + Formate + 2 H+ + Diphosphate  (cytosol)
   Genes: LRLP16767_RS00735

3. Diaminohydroxyphosphoribosylaminopyrimidine deaminase
   2 5 Diamino 6 hydroxy 4 5 phosphoribosylamino pyrimidine + H2O + H+ => 5-Amino-6-(5'-phosphoribosylamino)uracil + Ammonium  (cytosol)
   Genes: LRLP16767_RS00725

Genes: b0446_missing, b3812_missing, LRLP16767_RS02475, LRLP16767_RS00725, LRLP16767_RS00735

Subsystem: Riboflavin metabolism